One subsystem of Model Exported from COBRA Toolbox (hongzhonglu/yeast_GEM_multi_omics_analysis), a genome-scale metabolic model of Saccharomyces cerevisiae S288C: 188 reactions (part 2 of 2).

94. triglyceride (1-18:1, 2-18:1, 3-18:0) [endoplasmic reticulum membrane] SLIME rxn
   triglyceride (1-18:1, 2-18:1, 3-18:0) => 0.887465 triglyceride backbone + 0.284483 C18:0 chain + 0.564934 C18:1 chain  (cytoplasm)
   Note: pseudo-reaction part of the SLIMEr formalism (PR #112); units in mg/gDWh

95. triglyceride (1-16:0, 2-16:1, 3-18:1) [endoplasmic reticulum membrane] SLIME rxn
   triglyceride (1-16:0, 2-16:1, 3-18:1) => 0.831358 triglyceride backbone + 0.256429 C16:0 chain + 0.254413 C16:1 chain + 0.282467 C18:1 chain  (cytoplasm)
   Note: pseudo-reaction part of the SLIMEr formalism (PR #112); units in mg/gDWh

96. triglyceride (1-16:0, 2-18:1, 3-18:1) [endoplasmic reticulum membrane] SLIME rxn
   triglyceride (1-16:0, 2-18:1, 3-18:1) => 0.859411 triglyceride backbone + 0.256429 C16:0 chain + 0.564934 C18:1 chain  (cytoplasm)
   Note: pseudo-reaction part of the SLIMEr formalism (PR #112); units in mg/gDWh

97. triglyceride (1-16:1, 2-16:1, 3-18:1) [endoplasmic reticulum membrane] SLIME rxn
   triglyceride (1-16:1, 2-16:1, 3-18:1) => 0.829342 triglyceride backbone + 0.508826 C16:1 chain + 0.282467 C18:1 chain  (cytoplasm)
   Note: pseudo-reaction part of the SLIMEr formalism (PR #112); units in mg/gDWh

98. triglyceride (1-16:1, 2-18:1, 3-18:1) [endoplasmic reticulum membrane] SLIME rxn
   triglyceride (1-16:1, 2-18:1, 3-18:1) => 0.857395 triglyceride backbone + 0.254413 C16:1 chain + 0.564934 C18:1 chain  (cytoplasm)
   Note: pseudo-reaction part of the SLIMEr formalism (PR #112); units in mg/gDWh

99. triglyceride (1-18:0, 2-16:1, 3-18:1) [endoplasmic reticulum membrane] SLIME rxn
   triglyceride (1-18:0, 2-16:1, 3-18:1) => 0.859411 triglyceride backbone + 0.254413 C16:1 chain + 0.284483 C18:0 chain + 0.282467 C18:1 chain  (cytoplasm)
   Note: pseudo-reaction part of the SLIMEr formalism (PR #112); units in mg/gDWh

100. triglyceride (1-18:0, 2-18:1, 3-18:1) [endoplasmic reticulum membrane] SLIME rxn
   triglyceride (1-18:0, 2-18:1, 3-18:1) => 0.887465 triglyceride backbone + 0.284483 C18:0 chain + 0.564934 C18:1 chain  (cytoplasm)
   Note: pseudo-reaction part of the SLIMEr formalism (PR #112); units in mg/gDWh

101. triglyceride (1-18:1, 2-16:1, 3-18:1) [endoplasmic reticulum membrane] SLIME rxn
   triglyceride (1-18:1, 2-16:1, 3-18:1) => 0.857395 triglyceride backbone + 0.254413 C16:1 chain + 0.564934 C18:1 chain  (cytoplasm)
   Note: pseudo-reaction part of the SLIMEr formalism (PR #112); units in mg/gDWh

102. triglyceride (1-18:1, 2-18:1, 3-18:1) [endoplasmic reticulum membrane] SLIME rxn
   triglyceride (1-18:1, 2-18:1, 3-18:1) => 0.885449 triglyceride backbone + 0.8474 C18:1 chain  (cytoplasm)
   Note: pseudo-reaction part of the SLIMEr formalism (PR #112); units in mg/gDWh

103. ceramide-1 (C24) [Golgi] SLIME rxn
   ceramide-1 (C24) => 0.652142 ceramide backbone + 0.284483 C18:0 chain + 0.368644 C24:0 chain  (cytoplasm)
   Note: pseudo-reaction part of the SLIMEr formalism (PR #112); units in mg/gDWh

104. ceramide-1 (C26) [Golgi] SLIME rxn
   ceramide-1 (C26) => 0.680196 ceramide backbone + 0.284483 C18:0 chain + 0.396698 C26:0 chain  (cytoplasm)
   Note: pseudo-reaction part of the SLIMEr formalism (PR #112); units in mg/gDWh

105. ceramide-2 (C24) [Golgi] SLIME rxn
   ceramide-2 (C24) => 0.668141 ceramide backbone + 0.284483 C18:0 chain + 0.368644 C24:0 chain  (cytoplasm)
   Note: pseudo-reaction part of the SLIMEr formalism (PR #112); units in mg/gDWh

106. ceramide-2 (C26) [Golgi] SLIME rxn
   ceramide-2 (C26) => 0.696195 ceramide backbone + 0.284483 C18:0 chain + 0.396698 C26:0 chain  (cytoplasm)
   Note: pseudo-reaction part of the SLIMEr formalism (PR #112); units in mg/gDWh

107. ceramide-2' (C24) [Golgi] SLIME rxn
   ceramide-2' (C24) => 0.668141 ceramide backbone + 0.284483 C18:0 chain + 0.368644 C24:0 chain  (cytoplasm)
   Note: pseudo-reaction part of the SLIMEr formalism (PR #112); units in mg/gDWh

108. ceramide-2' (C26) [Golgi] SLIME rxn
   ceramide-2' (C26) => 0.696195 ceramide backbone + 0.284483 C18:0 chain + 0.396698 C26:0 chain  (cytoplasm)
   Note: pseudo-reaction part of the SLIMEr formalism (PR #112); units in mg/gDWh

109. ceramide-3 (C24) [Golgi] SLIME rxn
   ceramide-3 (C24) => 0.684141 ceramide backbone + 0.284483 C18:0 chain + 0.368644 C24:0 chain  (cytoplasm)
   Note: pseudo-reaction part of the SLIMEr formalism (PR #112); units in mg/gDWh

110. ceramide-3 (C26) [Golgi] SLIME rxn
   ceramide-3 (C26) => 0.712194 ceramide backbone + 0.284483 C18:0 chain + 0.396698 C26:0 chain  (cytoplasm)
   Note: pseudo-reaction part of the SLIMEr formalism (PR #112); units in mg/gDWh

111. ceramide-4 (C24) [Golgi] SLIME rxn
   ceramide-4 (C24) => 0.70014 ceramide backbone + 0.284483 C18:0 chain + 0.368644 C24:0 chain  (cytoplasm)
   Note: pseudo-reaction part of the SLIMEr formalism (PR #112); units in mg/gDWh

112. ceramide-4 (C26) [Golgi] SLIME rxn
   ceramide-4 (C26) => 0.728194 ceramide backbone + 0.284483 C18:0 chain + 0.396698 C26:0 chain  (cytoplasm)
   Note: pseudo-reaction part of the SLIMEr formalism (PR #112); units in mg/gDWh

113. phytosphingosine [endoplasmic reticulum] SLIME rxn
   phytosphingosine => 0.317513 long-chain base backbone + 0.284483 C18:0 chain  (cytoplasm)
   Note: pseudo-reaction part of the SLIMEr formalism (PR #112); units in mg/gDWh

114. phytosphingosine 1-phosphate [endoplasmic reticulum] SLIME rxn
   phytosphingosine 1-phosphate => 0.397493 long-chain base phosphate backbone + 0.284483 C18:0 chain  (cytoplasm)
   Note: pseudo-reaction part of the SLIMEr formalism (PR #112); units in mg/gDWh

115. sphinganine [endoplasmic reticulum] SLIME rxn
   sphinganine => 0.302521 long-chain base backbone + 0.284483 C18:0 chain  (cytoplasm)
   Note: pseudo-reaction part of the SLIMEr formalism (PR #112); units in mg/gDWh

116. sphinganine 1-phosphate [endoplasmic reticulum] SLIME rxn
   sphinganine 1-phosphate => 0.380485 long-chain base phosphate backbone + 0.284483 C18:0 chain  (cytoplasm)
   Note: pseudo-reaction part of the SLIMEr formalism (PR #112); units in mg/gDWh

117. phosphatidate (1-16:0, 2-16:1) [endoplasmic reticulum membrane] SLIME rxn
   phosphatidate (1-16:0, 2-16:1) => 0.64487 phosphatidate backbone + 0.256429 C16:0 chain + 0.254413 C16:1 chain  (cytoplasm)
   Note: pseudo-reaction part of the SLIMEr formalism (PR #112); units in mg/gDWh

118. phosphatidate (1-16:0, 2-18:1) [endoplasmic reticulum membrane] SLIME rxn
   phosphatidate (1-16:0, 2-18:1) => 0.67494 phosphatidate backbone + 0.256429 C16:0 chain + 0.282467 C18:1 chain  (cytoplasm)
   Note: pseudo-reaction part of the SLIMEr formalism (PR #112); units in mg/gDWh

119. phosphatidate (1-16:1, 2-16:1) [endoplasmic reticulum membrane] SLIME rxn
   phosphatidate (1-16:1, 2-16:1) => 0.64487 phosphatidate backbone + 0.508826 C16:1 chain  (cytoplasm)
   Note: pseudo-reaction part of the SLIMEr formalism (PR #112); units in mg/gDWh

120. phosphatidate (1-16:1, 2-18:1) [endoplasmic reticulum membrane] SLIME rxn
   phosphatidate (1-16:1, 2-18:1) => 0.672924 phosphatidate backbone + 0.254413 C16:1 chain + 0.282467 C18:1 chain  (cytoplasm)
   Note: pseudo-reaction part of the SLIMEr formalism (PR #112); units in mg/gDWh

121. phosphatidate (1-18:0, 2-16:1) [endoplasmic reticulum membrane] SLIME rxn
   phosphatidate (1-18:0, 2-16:1) => 0.67494 phosphatidate backbone + 0.254413 C16:1 chain + 0.284483 C18:0 chain  (cytoplasm)
   Note: pseudo-reaction part of the SLIMEr formalism (PR #112); units in mg/gDWh

122. phosphatidate (1-18:0, 2-18:1) [endoplasmic reticulum membrane] SLIME rxn
   phosphatidate (1-18:0, 2-18:1) => 0.702993 phosphatidate backbone + 0.284483 C18:0 chain + 0.282467 C18:1 chain  (cytoplasm)
   Note: pseudo-reaction part of the SLIMEr formalism (PR #112); units in mg/gDWh

123. phosphatidate (1-18:1, 2-16:1) [endoplasmic reticulum membrane] SLIME rxn
   phosphatidate (1-18:1, 2-16:1) => 0.672924 phosphatidate backbone + 0.254413 C16:1 chain + 0.282467 C18:1 chain  (cytoplasm)
   Note: pseudo-reaction part of the SLIMEr formalism (PR #112); units in mg/gDWh

124. phosphatidate (1-18:1, 2-18:1) [endoplasmic reticulum membrane] SLIME rxn
   phosphatidate (1-18:1, 2-18:1) => 0.700978 phosphatidate backbone + 0.564934 C18:1 chain  (cytoplasm)
   Note: pseudo-reaction part of the SLIMEr formalism (PR #112); units in mg/gDWh

125. diglyceride (1-16:0, 2-16:1) [endoplasmic reticulum membrane] SLIME rxn
   diglyceride (1-16:0, 2-16:1) => 0.568922 diglyceride backbone + 0.256429 C16:0 chain + 0.254413 C16:1 chain  (cytoplasm)
   Note: pseudo-reaction part of the SLIMEr formalism (PR #112); units in mg/gDWh

126. diglyceride (1-16:0, 2-18:1) [endoplasmic reticulum membrane] SLIME rxn
   diglyceride (1-16:0, 2-18:1) => 0.59496 diglyceride backbone + 0.256429 C16:0 chain + 0.282467 C18:1 chain  (cytoplasm)
   Note: pseudo-reaction part of the SLIMEr formalism (PR #112); units in mg/gDWh

127. diglyceride (1-16:1, 2-16:1) [endoplasmic reticulum membrane] SLIME rxn
   diglyceride (1-16:1, 2-16:1) => 0.56489 diglyceride backbone + 0.508826 C16:1 chain  (cytoplasm)
   Note: pseudo-reaction part of the SLIMEr formalism (PR #112); units in mg/gDWh

128. diglyceride (1-16:1, 2-18:1) [endoplasmic reticulum membrane] SLIME rxn
   diglyceride (1-16:1, 2-18:1) => 0.592944 diglyceride backbone + 0.254413 C16:1 chain + 0.282467 C18:1 chain  (cytoplasm)
   Note: pseudo-reaction part of the SLIMEr formalism (PR #112); units in mg/gDWh

129. diglyceride (1-18:0, 2-16:1) [endoplasmic reticulum membrane] SLIME rxn
   diglyceride (1-18:0, 2-16:1) => 0.59496 diglyceride backbone + 0.254413 C16:1 chain + 0.284483 C18:0 chain  (cytoplasm)
   Note: pseudo-reaction part of the SLIMEr formalism (PR #112); units in mg/gDWh

130. diglyceride (1-18:0, 2-18:1) [endoplasmic reticulum membrane] SLIME rxn
   diglyceride (1-18:0, 2-18:1) => 0.623014 diglyceride backbone + 0.284483 C18:0 chain + 0.282467 C18:1 chain  (cytoplasm)
   Note: pseudo-reaction part of the SLIMEr formalism (PR #112); units in mg/gDWh

131. diglyceride (1-18:1, 2-16:1) [endoplasmic reticulum membrane] SLIME rxn
   diglyceride (1-18:1, 2-16:1) => 0.592944 diglyceride backbone + 0.254413 C16:1 chain + 0.282467 C18:1 chain  (cytoplasm)
   Note: pseudo-reaction part of the SLIMEr formalism (PR #112); units in mg/gDWh

132. diglyceride (1-18:1, 2-18:1) [endoplasmic reticulum membrane] SLIME rxn
   diglyceride (1-18:1, 2-18:1) => 0.620998 diglyceride backbone + 0.564934 C18:1 chain  (cytoplasm)
   Note: pseudo-reaction part of the SLIMEr formalism (PR #112); units in mg/gDWh

133. sn-2-acyl-1-lysophosphatidylinositol (16:1) [endoplasmic reticulum membrane] SLIME rxn
   sn-2-acyl-1-lysophosphatidylinositol (16:1) => 0.564567 sn-2-acyl-1-lysophosphatidylinositol backbone + 0.254413 C16:1 chain  (cytoplasm)
   Note: pseudo-reaction part of the SLIMEr formalism (PR #112); units in mg/gDWh

134. sn-2-acyl-1-lysophosphatidylinositol (18:1) [endoplasmic reticulum membrane] SLIME rxn
   sn-2-acyl-1-lysophosphatidylinositol (18:1) => 0.592621 sn-2-acyl-1-lysophosphatidylinositol backbone + 0.282467 C18:1 chain  (cytoplasm)
   Note: pseudo-reaction part of the SLIMEr formalism (PR #112); units in mg/gDWh

135. phosphatidylglycerol (1-16:0, 2-16:1) [mitochondrial membrane] SLIME rxn
   phosphatidylglycerol (1-16:0, 2-16:1) => 0.720965 phosphatidylglycerol backbone + 0.256429 C16:0 chain + 0.254413 C16:1 chain  (cytoplasm)
   Note: pseudo-reaction part of the SLIMEr formalism (PR #112); units in mg/gDWh

136. phosphatidylglycerol (1-16:1, 2-16:1) [mitochondrial membrane] SLIME rxn
   phosphatidylglycerol (1-16:1, 2-16:1) => 0.71895 phosphatidylglycerol backbone + 0.508826 C16:1 chain  (cytoplasm)
   Note: pseudo-reaction part of the SLIMEr formalism (PR #112); units in mg/gDWh

137. phosphatidylglycerol (1-18:0, 2-16:1) [mitochondrial membrane] SLIME rxn
   phosphatidylglycerol (1-18:0, 2-16:1) => 0.749019 phosphatidylglycerol backbone + 0.254413 C16:1 chain + 0.284483 C18:0 chain  (cytoplasm)
   Note: pseudo-reaction part of the SLIMEr formalism (PR #112); units in mg/gDWh

138. phosphatidylglycerol (1-18:1, 2-16:1) [mitochondrial membrane] SLIME rxn
   phosphatidylglycerol (1-18:1, 2-16:1) => 0.747003 phosphatidylglycerol backbone + 0.254413 C16:1 chain + 0.282467 C18:1 chain  (cytoplasm)
   Note: pseudo-reaction part of the SLIMEr formalism (PR #112); units in mg/gDWh

139. phosphatidylglycerol (1-16:0, 2-18:1) [mitochondrial membrane] SLIME rxn
   phosphatidylglycerol (1-16:0, 2-18:1) => 0.749019 phosphatidylglycerol backbone + 0.256429 C16:0 chain + 0.282467 C18:1 chain  (cytoplasm)
   Note: pseudo-reaction part of the SLIMEr formalism (PR #112); units in mg/gDWh

140. phosphatidylglycerol (1-16:1, 2-18:1) [mitochondrial membrane] SLIME rxn
   phosphatidylglycerol (1-16:1, 2-18:1) => 0.747003 phosphatidylglycerol backbone + 0.254413 C16:1 chain + 0.282467 C18:1 chain  (cytoplasm)
   Note: pseudo-reaction part of the SLIMEr formalism (PR #112); units in mg/gDWh

141. cardiolipin (1-16:0, 2-16:1, 3-16:0, 4-16:1) [mitochondrial membrane] SLIME rxn
   cardiolipin (1-16:0, 2-16:1, 3-16:0, 4-16:1) => 1.35185 cardiolipin backbone + 0.512858 C16:0 chain + 0.508826 C16:1 chain  (cytoplasm)
   Note: pseudo-reaction part of the SLIMEr formalism (PR #112); units in mg/gDWh

142. cardiolipin (1-16:0, 2-16:1, 3-16:1, 4-16:1) [mitochondrial membrane] SLIME rxn
   cardiolipin (1-16:0, 2-16:1, 3-16:1, 4-16:1) => 1.34782 cardiolipin backbone + 0.256429 C16:0 chain + 0.763239 C16:1 chain  (cytoplasm)
   Note: pseudo-reaction part of the SLIMEr formalism (PR #112); units in mg/gDWh

143. cardiolipin (1-16:0, 2-16:1, 3-18:0, 4-16:1) [mitochondrial membrane] SLIME rxn
   cardiolipin (1-16:0, 2-16:1, 3-18:0, 4-16:1) => 1.37991 cardiolipin backbone + 0.256429 C16:0 chain + 0.508826 C16:1 chain + 0.284483 C18:0 chain  (cytoplasm)
   Note: pseudo-reaction part of the SLIMEr formalism (PR #112); units in mg/gDWh

144. cardiolipin (1-16:0, 2-16:1, 3-18:1, 4-16:1) [mitochondrial membrane] SLIME rxn
   cardiolipin (1-16:0, 2-16:1, 3-18:1, 4-16:1) => 1.37587 cardiolipin backbone + 0.256429 C16:0 chain + 0.508826 C16:1 chain + 0.282467 C18:1 chain  (cytoplasm)
   Note: pseudo-reaction part of the SLIMEr formalism (PR #112); units in mg/gDWh

145. cardiolipin (1-16:0, 2-16:1, 3-16:0, 4-18:1) [mitochondrial membrane] SLIME rxn
   cardiolipin (1-16:0, 2-16:1, 3-16:0, 4-18:1) => 1.37991 cardiolipin backbone + 0.512858 C16:0 chain + 0.254413 C16:1 chain + 0.282467 C18:1 chain  (cytoplasm)
   Note: pseudo-reaction part of the SLIMEr formalism (PR #112); units in mg/gDWh

146. cardiolipin (1-16:0, 2-16:1, 3-16:1, 4-18:1) [mitochondrial membrane] SLIME rxn
   cardiolipin (1-16:0, 2-16:1, 3-16:1, 4-18:1) => 1.37587 cardiolipin backbone + 0.256429 C16:0 chain + 0.508826 C16:1 chain + 0.282467 C18:1 chain  (cytoplasm)
   Note: pseudo-reaction part of the SLIMEr formalism (PR #112); units in mg/gDWh

147. cardiolipin (1-16:1, 2-16:1, 3-16:0, 4-16:1) [mitochondrial membrane] SLIME rxn
   cardiolipin (1-16:1, 2-16:1, 3-16:0, 4-16:1) => 1.34984 cardiolipin backbone + 0.256429 C16:0 chain + 0.763239 C16:1 chain  (cytoplasm)
   Note: pseudo-reaction part of the SLIMEr formalism (PR #112); units in mg/gDWh

148. cardiolipin (1-16:1, 2-16:1, 3-16:1, 4-16:1) [mitochondrial membrane] SLIME rxn
   cardiolipin (1-16:1, 2-16:1, 3-16:1, 4-16:1) => 1.3458 cardiolipin backbone + 1.01765 C16:1 chain  (cytoplasm)
   Note: pseudo-reaction part of the SLIMEr formalism (PR #112); units in mg/gDWh

149. cardiolipin (1-16:1, 2-16:1, 3-18:0, 4-16:1) [mitochondrial membrane] SLIME rxn
   cardiolipin (1-16:1, 2-16:1, 3-18:0, 4-16:1) => 1.37789 cardiolipin backbone + 0.763239 C16:1 chain + 0.284483 C18:0 chain  (cytoplasm)
   Note: pseudo-reaction part of the SLIMEr formalism (PR #112); units in mg/gDWh

150. cardiolipin (1-16:1, 2-16:1, 3-18:1, 4-16:1) [mitochondrial membrane] SLIME rxn
   cardiolipin (1-16:1, 2-16:1, 3-18:1, 4-16:1) => 1.37386 cardiolipin backbone + 0.763239 C16:1 chain + 0.282467 C18:1 chain  (cytoplasm)
   Note: pseudo-reaction part of the SLIMEr formalism (PR #112); units in mg/gDWh

151. cardiolipin (1-16:1, 2-16:1, 3-16:0, 4-18:1) [mitochondrial membrane] SLIME rxn
   cardiolipin (1-16:1, 2-16:1, 3-16:0, 4-18:1) => 1.37789 cardiolipin backbone + 0.256429 C16:0 chain + 0.508826 C16:1 chain + 0.282467 C18:1 chain  (cytoplasm)
   Note: pseudo-reaction part of the SLIMEr formalism (PR #112); units in mg/gDWh

152. cardiolipin (1-16:1, 2-16:1, 3-16:1, 4-18:1) [mitochondrial membrane] SLIME rxn
   cardiolipin (1-16:1, 2-16:1, 3-16:1, 4-18:1) => 1.37386 cardiolipin backbone + 0.763239 C16:1 chain + 0.282467 C18:1 chain  (cytoplasm)
   Note: pseudo-reaction part of the SLIMEr formalism (PR #112); units in mg/gDWh

153. cardiolipin (1-18:0, 2-16:1, 3-16:0, 4-16:1) [mitochondrial membrane] SLIME rxn
   cardiolipin (1-18:0, 2-16:1, 3-16:0, 4-16:1) => 1.37991 cardiolipin backbone + 0.256429 C16:0 chain + 0.508826 C16:1 chain + 0.284483 C18:0 chain  (cytoplasm)
   Note: pseudo-reaction part of the SLIMEr formalism (PR #112); units in mg/gDWh

154. cardiolipin (1-18:0, 2-16:1, 3-16:1, 4-16:1) [mitochondrial membrane] SLIME rxn
   cardiolipin (1-18:0, 2-16:1, 3-16:1, 4-16:1) => 1.37587 cardiolipin backbone + 0.763239 C16:1 chain + 0.284483 C18:0 chain  (cytoplasm)
   Note: pseudo-reaction part of the SLIMEr formalism (PR #112); units in mg/gDWh

155. cardiolipin (1-18:0, 2-16:1, 3-18:0, 4-16:1) [mitochondrial membrane] SLIME rxn
   cardiolipin (1-18:0, 2-16:1, 3-18:0, 4-16:1) => 1.40796 cardiolipin backbone + 0.508826 C16:1 chain + 0.568965 C18:0 chain  (cytoplasm)
   Note: pseudo-reaction part of the SLIMEr formalism (PR #112); units in mg/gDWh

156. cardiolipin (1-18:0, 2-16:1, 3-18:1, 4-16:1) [mitochondrial membrane] SLIME rxn
   cardiolipin (1-18:0, 2-16:1, 3-18:1, 4-16:1) => 1.40393 cardiolipin backbone + 0.508826 C16:1 chain + 0.284483 C18:0 chain + 0.282467 C18:1 chain  (cytoplasm)
   Note: pseudo-reaction part of the SLIMEr formalism (PR #112); units in mg/gDWh

157. cardiolipin (1-18:0, 2-16:1, 3-16:0, 4-18:1) [mitochondrial membrane] SLIME rxn
   cardiolipin (1-18:0, 2-16:1, 3-16:0, 4-18:1) => 1.40796 cardiolipin backbone + 0.256429 C16:0 chain + 0.254413 C16:1 chain + 0.284483 C18:0 chain + 0.282467 C18:1 chain  (cytoplasm)
   Note: pseudo-reaction part of the SLIMEr formalism (PR #112); units in mg/gDWh

158. cardiolipin (1-18:0, 2-16:1, 3-16:1, 4-18:1) [mitochondrial membrane] SLIME rxn
   cardiolipin (1-18:0, 2-16:1, 3-16:1, 4-18:1) => 1.40393 cardiolipin backbone + 0.508826 C16:1 chain + 0.284483 C18:0 chain + 0.282467 C18:1 chain  (cytoplasm)
   Note: pseudo-reaction part of the SLIMEr formalism (PR #112); units in mg/gDWh

159. cardiolipin (1-18:1, 2-16:1, 3-16:0, 4-16:1) [mitochondrial membrane] SLIME rxn
   cardiolipin (1-18:1, 2-16:1, 3-16:0, 4-16:1) => 1.37789 cardiolipin backbone + 0.256429 C16:0 chain + 0.508826 C16:1 chain + 0.282467 C18:1 chain  (cytoplasm)
   Note: pseudo-reaction part of the SLIMEr formalism (PR #112); units in mg/gDWh

160. cardiolipin (1-18:1, 2-16:1, 3-16:1, 4-16:1) [mitochondrial membrane] SLIME rxn
   cardiolipin (1-18:1, 2-16:1, 3-16:1, 4-16:1) => 1.37386 cardiolipin backbone + 0.763239 C16:1 chain + 0.282467 C18:1 chain  (cytoplasm)
   Note: pseudo-reaction part of the SLIMEr formalism (PR #112); units in mg/gDWh

161. cardiolipin (1-18:1, 2-16:1, 3-18:0, 4-16:1) [mitochondrial membrane] SLIME rxn
   cardiolipin (1-18:1, 2-16:1, 3-18:0, 4-16:1) => 1.40594 cardiolipin backbone + 0.508826 C16:1 chain + 0.284483 C18:0 chain + 0.282467 C18:1 chain  (cytoplasm)
   Note: pseudo-reaction part of the SLIMEr formalism (PR #112); units in mg/gDWh

162. cardiolipin (1-18:1, 2-16:1, 3-18:1, 4-16:1) [mitochondrial membrane] SLIME rxn
   cardiolipin (1-18:1, 2-16:1, 3-18:1, 4-16:1) => 1.40191 cardiolipin backbone + 0.508826 C16:1 chain + 0.564934 C18:1 chain  (cytoplasm)
   Note: pseudo-reaction part of the SLIMEr formalism (PR #112); units in mg/gDWh

163. cardiolipin (1-18:1, 2-16:1, 3-16:0, 4-18:1) [mitochondrial membrane] SLIME rxn
   cardiolipin (1-18:1, 2-16:1, 3-16:0, 4-18:1) => 1.40594 cardiolipin backbone + 0.256429 C16:0 chain + 0.254413 C16:1 chain + 0.564934 C18:1 chain  (cytoplasm)
   Note: pseudo-reaction part of the SLIMEr formalism (PR #112); units in mg/gDWh

164. cardiolipin (1-18:1, 2-16:1, 3-16:1, 4-18:1) [mitochondrial membrane] SLIME rxn
   cardiolipin (1-18:1, 2-16:1, 3-16:1, 4-18:1) => 1.40191 cardiolipin backbone + 0.508826 C16:1 chain + 0.564934 C18:1 chain  (cytoplasm)
   Note: pseudo-reaction part of the SLIMEr formalism (PR #112); units in mg/gDWh

165. cardiolipin (1-16:0, 2-18:1, 3-16:0, 4-16:1) [mitochondrial membrane] SLIME rxn
   cardiolipin (1-16:0, 2-18:1, 3-16:0, 4-16:1) => 1.37991 cardiolipin backbone + 0.512858 C16:0 chain + 0.254413 C16:1 chain + 0.282467 C18:1 chain  (cytoplasm)
   Note: pseudo-reaction part of the SLIMEr formalism (PR #112); units in mg/gDWh

166. cardiolipin (1-16:0, 2-18:1, 3-16:1, 4-16:1) [mitochondrial membrane] SLIME rxn
   cardiolipin (1-16:0, 2-18:1, 3-16:1, 4-16:1) => 1.37587 cardiolipin backbone + 0.256429 C16:0 chain + 0.508826 C16:1 chain + 0.282467 C18:1 chain  (cytoplasm)
   Note: pseudo-reaction part of the SLIMEr formalism (PR #112); units in mg/gDWh

167. cardiolipin (1-16:0, 2-18:1, 3-18:0, 4-16:1) [mitochondrial membrane] SLIME rxn
   cardiolipin (1-16:0, 2-18:1, 3-18:0, 4-16:1) => 1.40796 cardiolipin backbone + 0.256429 C16:0 chain + 0.254413 C16:1 chain + 0.284483 C18:0 chain + 0.282467 C18:1 chain  (cytoplasm)
   Note: pseudo-reaction part of the SLIMEr formalism (PR #112); units in mg/gDWh

168. cardiolipin (1-16:0, 2-18:1, 3-18:1, 4-16:1) [mitochondrial membrane] SLIME rxn
   cardiolipin (1-16:0, 2-18:1, 3-18:1, 4-16:1) => 1.40393 cardiolipin backbone + 0.256429 C16:0 chain + 0.254413 C16:1 chain + 0.564934 C18:1 chain  (cytoplasm)
   Note: pseudo-reaction part of the SLIMEr formalism (PR #112); units in mg/gDWh

169. cardiolipin (1-16:0, 2-18:1, 3-16:0, 4-18:1) [mitochondrial membrane] SLIME rxn
   cardiolipin (1-16:0, 2-18:1, 3-16:0, 4-18:1) => 1.40796 cardiolipin backbone + 0.512858 C16:0 chain + 0.564934 C18:1 chain  (cytoplasm)
   Note: pseudo-reaction part of the SLIMEr formalism (PR #112); units in mg/gDWh

170. cardiolipin (1-16:0, 2-18:1, 3-16:1, 4-18:1) [mitochondrial membrane] SLIME rxn
   cardiolipin (1-16:0, 2-18:1, 3-16:1, 4-18:1) => 1.40393 cardiolipin backbone + 0.256429 C16:0 chain + 0.254413 C16:1 chain + 0.564934 C18:1 chain  (cytoplasm)
   Note: pseudo-reaction part of the SLIMEr formalism (PR #112); units in mg/gDWh

171. cardiolipin (1-16:1, 2-18:1, 3-16:0, 4-16:1) [mitochondrial membrane] SLIME rxn
   cardiolipin (1-16:1, 2-18:1, 3-16:0, 4-16:1) => 1.37789 cardiolipin backbone + 0.256429 C16:0 chain + 0.508826 C16:1 chain + 0.282467 C18:1 chain  (cytoplasm)
   Note: pseudo-reaction part of the SLIMEr formalism (PR #112); units in mg/gDWh

172. cardiolipin (1-16:1, 2-18:1, 3-16:1, 4-16:1) [mitochondrial membrane] SLIME rxn
   cardiolipin (1-16:1, 2-18:1, 3-16:1, 4-16:1) => 1.37386 cardiolipin backbone + 0.763239 C16:1 chain + 0.282467 C18:1 chain  (cytoplasm)
   Note: pseudo-reaction part of the SLIMEr formalism (PR #112); units in mg/gDWh

173. cardiolipin (1-16:1, 2-18:1, 3-18:0, 4-16:1) [mitochondrial membrane] SLIME rxn
   cardiolipin (1-16:1, 2-18:1, 3-18:0, 4-16:1) => 1.40594 cardiolipin backbone + 0.508826 C16:1 chain + 0.284483 C18:0 chain + 0.282467 C18:1 chain  (cytoplasm)
   Note: pseudo-reaction part of the SLIMEr formalism (PR #112); units in mg/gDWh

174. cardiolipin (1-16:1, 2-18:1, 3-18:1, 4-16:1) [mitochondrial membrane] SLIME rxn
   cardiolipin (1-16:1, 2-18:1, 3-18:1, 4-16:1) => 1.40191 cardiolipin backbone + 0.508826 C16:1 chain + 0.564934 C18:1 chain  (cytoplasm)
   Note: pseudo-reaction part of the SLIMEr formalism (PR #112); units in mg/gDWh

175. cardiolipin (1-16:1, 2-18:1, 3-16:0, 4-18:1) [mitochondrial membrane] SLIME rxn
   cardiolipin (1-16:1, 2-18:1, 3-16:0, 4-18:1) => 1.40594 cardiolipin backbone + 0.256429 C16:0 chain + 0.254413 C16:1 chain + 0.564934 C18:1 chain  (cytoplasm)
   Note: pseudo-reaction part of the SLIMEr formalism (PR #112); units in mg/gDWh

176. cardiolipin (1-16:1, 2-18:1, 3-16:1, 4-18:1) [mitochondrial membrane] SLIME rxn
   cardiolipin (1-16:1, 2-18:1, 3-16:1, 4-18:1) => 1.40191 cardiolipin backbone + 0.508826 C16:1 chain + 0.564934 C18:1 chain  (cytoplasm)
   Note: pseudo-reaction part of the SLIMEr formalism (PR #112); units in mg/gDWh

177. cardiolipin (1-18:1, 2-18:1, 3-16:0, 4-16:1) [mitochondrial membrane] SLIME rxn
   cardiolipin (1-18:1, 2-18:1, 3-16:0, 4-16:1) => 1.40594 cardiolipin backbone + 0.256429 C16:0 chain + 0.254413 C16:1 chain + 0.564934 C18:1 chain  (cytoplasm)
   Note: pseudo-reaction part of the SLIMEr formalism (PR #112); units in mg/gDWh

178. cardiolipin (1-18:1, 2-18:1, 3-16:1, 4-16:1) [mitochondrial membrane] SLIME rxn
   cardiolipin (1-18:1, 2-18:1, 3-16:1, 4-16:1) => 1.40191 cardiolipin backbone + 0.508826 C16:1 chain + 0.564934 C18:1 chain  (cytoplasm)
   Note: pseudo-reaction part of the SLIMEr formalism (PR #112); units in mg/gDWh

179. cardiolipin (1-18:1, 2-18:1, 3-18:0, 4-16:1) [mitochondrial membrane] SLIME rxn
   cardiolipin (1-18:1, 2-18:1, 3-18:0, 4-16:1) => 1.434 cardiolipin backbone + 0.254413 C16:1 chain + 0.284483 C18:0 chain + 0.564934 C18:1 chain  (cytoplasm)
   Note: pseudo-reaction part of the SLIMEr formalism (PR #112); units in mg/gDWh

180. cardiolipin (1-18:1, 2-18:1, 3-18:1, 4-16:1) [mitochondrial membrane] SLIME rxn
   cardiolipin (1-18:1, 2-18:1, 3-18:1, 4-16:1) => 1.42997 cardiolipin backbone + 0.254413 C16:1 chain + 0.8474 C18:1 chain  (cytoplasm)
   Note: pseudo-reaction part of the SLIMEr formalism (PR #112); units in mg/gDWh

181. cardiolipin (1-18:1, 2-18:1, 3-16:0, 4-18:1) [mitochondrial membrane] SLIME rxn
   cardiolipin (1-18:1, 2-18:1, 3-16:0, 4-18:1) => 1.434 cardiolipin backbone + 0.256429 C16:0 chain + 0.8474 C18:1 chain  (cytoplasm)
   Note: pseudo-reaction part of the SLIMEr formalism (PR #112); units in mg/gDWh

182. cardiolipin (1-18:1, 2-18:1, 3-16:1, 4-18:1) [mitochondrial membrane] SLIME rxn
   cardiolipin (1-18:1, 2-18:1, 3-16:1, 4-18:1) => 1.42997 cardiolipin backbone + 0.254413 C16:1 chain + 0.8474 C18:1 chain  (cytoplasm)
   Note: pseudo-reaction part of the SLIMEr formalism (PR #112); units in mg/gDWh

183. cardiolipin (1-16:0, 2-16:1, 3-18:1, 4-18:1) [mitochondrial membrane] SLIME rxn
   cardiolipin (1-16:0, 2-16:1, 3-18:1, 4-18:1) => 1.40393 cardiolipin backbone + 0.256429 C16:0 chain + 0.254413 C16:1 chain + 0.564934 C18:1 chain  (cytoplasm)
   Note: pseudo-reaction part of the SLIMEr formalism (PR #112); units in mg/gDWh

184. cardiolipin (1-16:1, 2-16:1, 3-18:1, 4-18:1) [mitochondrial membrane] SLIME rxn
   cardiolipin (1-16:1, 2-16:1, 3-18:1, 4-18:1) => 1.40191 cardiolipin backbone + 0.508826 C16:1 chain + 0.564934 C18:1 chain  (cytoplasm)
   Note: pseudo-reaction part of the SLIMEr formalism (PR #112); units in mg/gDWh

185. cardiolipin (1-18:0, 2-16:1, 3-18:1, 4-18:1) [mitochondrial membrane] SLIME rxn
   cardiolipin (1-18:0, 2-16:1, 3-18:1, 4-18:1) => 1.43198 cardiolipin backbone + 0.254413 C16:1 chain + 0.284483 C18:0 chain + 0.564934 C18:1 chain  (cytoplasm)
   Note: pseudo-reaction part of the SLIMEr formalism (PR #112); units in mg/gDWh

186. cardiolipin (1-18:1, 2-16:1, 3-18:1, 4-18:1) [mitochondrial membrane] SLIME rxn
   cardiolipin (1-18:1, 2-16:1, 3-18:1, 4-18:1) => 1.42997 cardiolipin backbone + 0.254413 C16:1 chain + 0.8474 C18:1 chain  (cytoplasm)
   Note: pseudo-reaction part of the SLIMEr formalism (PR #112); units in mg/gDWh

187. cardiolipin (1-16:0, 2-18:1, 3-18:1, 4-18:1) [mitochondrial membrane] SLIME rxn
   cardiolipin (1-16:0, 2-18:1, 3-18:1, 4-18:1) => 1.43198 cardiolipin backbone + 0.256429 C16:0 chain + 0.8474 C18:1 chain  (cytoplasm)
   Note: pseudo-reaction part of the SLIMEr formalism (PR #112); units in mg/gDWh

188. cardiolipin (1-16:1, 2-18:1, 3-18:1, 4-18:1) [mitochondrial membrane] SLIME rxn
   cardiolipin (1-16:1, 2-18:1, 3-18:1, 4-18:1) => 1.42997 cardiolipin backbone + 0.254413 C16:1 chain + 0.8474 C18:1 chain  (cytoplasm)
   Note: pseudo-reaction part of the SLIMEr formalism (PR #112); units in mg/gDWh

Subsystem: SLIME reaction